A KEGG organism pathway
Organism: Staphylococcus xylosus HKUOPL8 (Prokaryotes > Bacteria > Bacilli > Staphylococcus)
Derived from the reference map by orthology, which does not show that the pathway is active here.

[Reaction sequence 1]
Step 1: Nitrate <=> Nitrite. Nitrite + Acceptor + H2O <=> Nitrate + Reduced acceptor (R00798, EC 1.7.99.-). Catalysed by nitrate reductase / nitrite oxidoreductase, alpha subunit: narZ (BE24_09470); nitrate reductase / nitrite oxidoreductase, beta subunit: narH (BE24_09465).
Step 2: Nitrite => Ammonia. Ammonia + 3 NAD+ + 2 H2O <=> Nitrite + 3 NADH + 3 H+ (R00787, EC 1.7.1.4). Catalysed by nitrite reductase [NAD(P)H] small subunit: BE24_09485; nitrite reductase [NAD(P)H] large subunit: BE24_09490. Alternatively: Ammonia + 3 NADP+ + 2 H2O <=> Nitrite + 3 NADPH + 3 H+ (R00789, EC 1.7.1.4). Catalysed by nitrite reductase [NAD(P)H] small subunit: BE24_09485; nitrite reductase [NAD(P)H] large subunit: BE24_09490.

[Further reactions]
  Nitrate => Nitrite. Nitrate + Hydroquinone <=> Nitrite + Quinone + H2O (R09497, EC 1.7.5.1). Catalysed by nitrate reductase / nitrite oxidoreductase, alpha subunit: narZ; nitrate reductase / nitrite oxidoreductase, beta subunit: narH.
  Carbamoyl phosphate => Carbamate. ATP + Carbamate <=> ADP + Carbamoyl phosphate (R01395, EC 2.7.2.2). Catalysed by carbamate kinase: BE24_13565.
  Ammonia => L-Glutamine. ATP + L-Glutamate + Ammonia <=> ADP + Orthophosphate + L-Glutamine (R00253, EC 6.3.1.2). Catalysed by glutamine synthetase: BE24_03850, BE24_11525.
  L-Glutamate <=> Ammonia. L-Glutamate + NAD+ + H2O <=> 2-Oxoglutarate + Ammonia + NADH + H+ (R00243, EC 1.4.1.2). Catalysed by glutamate dehydrogenase: BE24_00410, BE24_02190.
  L-Glutamate <=> Ammonia. L-Glutamate + NADP+ + H2O <=> 2-Oxoglutarate + Ammonia + NADPH + H+ (R00248, EC 1.4.1.13). Catalysed by glutamate synthase (NADPH) large chain: BE24_13700; glutamate synthase (NADPH) small chain: BE24_13705.
  L-Glutamine => L-Glutamate. 2 L-Glutamate + NADP+ <=> L-Glutamine + 2-Oxoglutarate + NADPH + H+ (R00114, EC 1.4.1.13). Catalysed by glutamate synthase (NADPH) large chain: BE24_13700; glutamate synthase (NADPH) small chain: BE24_13705.
  2-Nitropropane => Nitrite. Ethylnitronate + Oxygen + Reduced FMN <=> Acetaldehyde + Nitrite + FMN + H2O (R00025, EC 1.13.12.16). Catalysed by nitronate monooxygenase: BE24_01995.

[Compounds on the reference map, across all species]
Oxygen; CO2; Ammonia; L-Glutamate; Formate; L-Glutamine; Nitrite; Carbamoyl phosphate; Hydroxylamine; Nitrate; HCO3-; Formamide; Nitric oxide; Nitrogen; Nitrile; Nitrous oxide; Cyanate; Carbamate; Hydrazine; Nitroalkane

Name of this pathway: Nitrogen metabolism - Staphylococcus xylosus HKUOPL8
KEGG pathway sxy00910
Class: Metabolism > Energy metabolism

The biological process of the nitrogen cycle is a complex interplay among different microorganisms catalyzing different reactions, where nitrogen is found in various oxidation states ranging from +5 in nitrate to -3 in ammonia. The core nitrogen cycle involves four reduction pathways and two oxidation pathways. Nitrogen fixation is the process of reducing atmospheric molecular nitrogen to ammonia, a biologically useful reduced form incorporated into amino acids and other vital compounds. The ability of fixing atmospheric nitrogen by the nitrogenase enzyme complex is present in restricted prokaryotes (diazotrophs). The other reduction pathways are assimilatory nitrate reduction and dissimilatory nitrate reduction both for conversion to ammonia, and denitrification. Denitrification is a respiration in which nitrate or nitrite is reduced as a terminal electron acceptor under low oxygen or anoxic conditions, producing gaseous nitrogen compounds (N2, NO and N2O) to the atmosphere. The two oxidation pathways are nitrification and anaerobic ammonium oxidation (anammox). Nitrification is the oxidation of ammonia (NH3) with oxygen into nitrite followed by the oxidation of nitrite into nitrate. The first step is performed by ammonia-oxidizing microorganisms (e.g., Nitrosomonas and Nitrosococcus) and the second step by nitrite-oxidizing microorganisms (e.g., Nitrobacter). Anammox is a biochemical process of oxidizing ammonium (NH4+) into dinitrogen gas (N2) using nitrite as an electron acceptor. It occurs in the anammoxosome, a membrane bound compartment inside the cytoplasm, of anammox bacteria (e.g., Planctomycetes).

[Related pathways]
  Arginine biosynthesis; Alanine, aspartate and glutamate metabolism; Cyanoamino acid metabolism; Glyoxylate and dicarboxylate metabolism; Methane metabolism; Other carbon fixation pathways
